beta-Alanine metabolism in Streptomyces noursei
Subsystem of KBase model GCF_000695235.1, a genome-scale metabolic model of Streptomyces noursei. It holds 6 reactions and 30 genes.
The model file names no subsystems; reactions are grouped by the subsystem or pathway that their identifiers have in BiGG, VMH, KEGG or MetaCyc, so a group may be only a fragment of its pathway.

reaction | equation | compartment | EC | gene rule | PMID
3-Oxopropanoate:NAD+ oxidoreductase (decarboxylating, CoA-acetylating) | NAD + CoA + 3-Oxopropanoate <=> NADH + CO2 + Acetyl-CoA | cytosol | 1.2.1.18, 1.2.1.27 | DC74_RS15690 or DC74_RS29405 | -
L-Alanine:3-oxopropanoate aminotransferase | L-Alanine + 3-Oxopropanoate <=> Pyruvate + beta-Alanine | cytosol | 2.6.1.18 | DC74_RS28275 | -
3-aminopropanal:NAD+ oxidoreductase | NADH + 2 H+ + beta-Alanine <=> H2O + NAD + 3-Aminopropanal | cytosol | 1.2.1.-, 1.2.1.19, 1.2.1.3 | DC74_RS00735 and DC74_RS24030 and DC74_RS25020 and DC74_RS34755 and DC74_RS38870 and DC74_RS33060 and DC74_RS22365 and DC74_RS10720 and DC74_RS00330 and DC74_RS25015 and DC74_RS13660 | -
(R)-Pantoate:beta-alanine ligase (AMP-forming) | ATP + beta-Alanine + Pantoate => PPi + AMP + 2 H+ + PAN | cytosol | 6.3.2.1 | DC74_RS22560 | -
3-Hydroxypropionyl-CoA hydro-lyase | 3-Hydroxypropanoyl-CoA <=> H2O + Acrylyl-CoA | cytosol | 4.2.1.116, 4.2.1.17 | DC74_RS27370 and DC74_RS33145 and DC74_RS35130 and DC74_RS08395 and DC74_RS37565 and DC74_RS29765 and DC74_RS37090 and DC74_RS33515 and DC74_RS25965 and DC74_RS18340 and DC74_RS29355 and DC74_RS36330 and DC74_RS11465 and DC74_RS05365 | -
L-aspartate 1-carboxy-lyase (beta-alanine-forming) | L-Aspartate + H+ => CO2 + beta-Alanine | cytosol | 4.1.1.11, 4.1.1.15 | DC74_RS29430 | -